A KEGG organism pathway
Organism: Zymomonas mobilis subsp. mobilis ATCC 10988 (Prokaryotes > Bacteria > Alphaproteobacteria > Zymomonas)
Projected from a reference pathway through KEGG orthologs, so not all of it need apply to this organism.

[Reaction sequence 1 (genes listed for only part of it)]
(1) D-Mannose => D-Mannose 6-phosphate. Reaction R01326. No gene is listed for this step.
(2) D-Mannose 6-phosphate <=> D-Mannose 1-phosphate (R01818, EC 5.4.2.8). Catalysed by phosphomannomutase: Zmob_0882.
(3) D-Mannose 1-phosphate => GDP-mannose. GTP + D-Mannose 1-phosphate <=> Diphosphate + GDP-mannose (R00885, EC 2.7.7.13). Catalysed by mannose-1-phosphate guanylyltransferase: Zmob_0103.

[Further reactions]
* D-Fructose => D-Fructose 6-phosphate. ATP + D-Fructose <=> ADP + D-Fructose 6-phosphate (R00760, EC 2.7.1.4). Catalysed by fructokinase: Zmob_1421.
* D-Fructose 1,6-bisphosphate => D-Fructose 6-phosphate. D-Fructose 1,6-bisphosphate + H2O <=> D-Fructose 6-phosphate + Orthophosphate (R00762, EC 3.1.3.11). Catalysed by fructose-1,6-bisphosphatase II / sedoheptulose-1,7-bisphosphatase: Zmob_1009.
* D-Fructose 1,6-bisphosphate <=> D-Glyceraldehyde 3-phosphate. D-Fructose 1,6-bisphosphate <=> Glycerone phosphate + D-Glyceraldehyde 3-phosphate (R01068, EC 4.1.2.13). Catalysed by fructose-bisphosphate aldolase, class I: Zmob_0659.
* D-Glyceraldehyde 3-phosphate <=> Glycerone phosphate (R01015, EC 5.3.1.1). Catalysed by triosephosphate isomerase (TIM): Zmob_0994.
* D-Fructose 1-phosphate <=> Glycerone phosphate + D-Glyceraldehyde (R02568, EC 4.1.2.13). Catalysed by fructose-bisphosphate aldolase, class I: Zmob_0659.
* D-Mannose => D-Mannose 6-phosphate. Protein N(pi)-phospho-L-histidine + D-Mannose <=> Protein histidine + D-Mannose 6-phosphate (R02630, EC 2.7.1.191). Catalysed by mannose PTS system EIIA component: Zmob_0024.
* D-Allose 6-phosphate <=> D-Allulose 6-phosphate (R09030, EC 5.3.1.6). Catalysed by ribose 5-phosphate isomerase B: Zmob_0131.
* Mannitol <=> D-Fructose. Mannitol + NAD+ <=> D-Fructose + NADH + H+ (R00868, EC 1.1.1.67). Catalysed by mannitol 2-dehydrogenase: Zmob_1661.

This pathway is Fructose and mannose metabolism - Zymomonas mobilis subsp. mobilis ATCC 10988.
KEGG pathway zmm00051
Class: Metabolism > Carbohydrate metabolism
